Path2Models BMID000000141920: Glycerophospholipid metabolism
Organism: Salmonella typhimurium (strain 14028s / SGSC 2262)
30 reactions and 46 genes.
The model assigns no subsystems; reactions are grouped by the KEGG pathway of their KEGG reaction, so a group may be only a fragment of its pathway. Arrows are two-way because the pipeline did not curate directions.

- H(+) + CMP + 3-sn-phosphatidyl-L-serine <=> a CDP-diacylglycerol + L-serine in the intracellular. CDP-diacylglycerol:L-serine 3-phosphatidyltransferase (EC 2.7.8.8), encoded by STM14_3250 or MetaCyc_GH9O_322_MONOMER.
- H(+) + diphosphate(3-) + a CDP-diacylglycerol <=> H(+) + a 1,2-diacylglycerol-3-phosphate + CTP(3-) in the intracellular. CTP:phosphatidate cytidyltransferase (EC 2.7.7.41), encoded by STM14_0264 or MetaCyc_GH9O_284_MONOMER.
- a 1,2-diacylglycerol-3-phosphate + CoA <=> 1-acyl-sn-glycerol 3-phosphate + acyl-CoA in the intracellular. acyl-CoA:1-acyl-sn-glycerol-3-phosphate 2-O-acyltransferase (EC 2.3.1.51), encoded by STM14_3845 or MetaCyc_GH9O_3953_MONOMER.
- CoA + 1-acyl-sn-glycerol 3-phosphate <=> acyl-CoA + sn-glycerol 3-phosphate(2-) in the intracellular. acyl-CoA:sn-glycerol-3-phosphate 1-O-acyltransferase (EC 2.3.1.15), encoded by STM14_1365 or STM14_3883 or STM14_5092 or MetaCyc_GH9O_3992_MONOMER or MetaCyc_GH9O_5207_MONOMER.
- H2O + sn-glycero-3-phosphoethanolamine zwitterion <=> H(+) + ethanolamine + sn-glycerol 3-phosphate(2-) in the intracellular. sn-Glycero-3-phosphoethanolamine glycerophosphohydrolase (EC 3.1.4.2, 3.1.4.46), encoded by STM14_2817 or STM14_4279.
- NH4(+) + acetaldehyde <=> ethanolamine in the intracellular. ethanolamine ammonia-lyase (acetaldehyde-forming) (EC 4.3.1.7), encoded by STM14_3015 or STM14_3016 or STM14_3017 or MetaCyc_GH9O_494_MONOMER.
- ethanolamine + 3-sn-phosphatidyl-L-serine <=> sn-glycero-3-phosphoethanolamine zwitterion + L-serine in the intracellular. L-1-phosphatidylethanolamine:L-serine phosphatidyltransferase (EC 2.7.8.29), encoded by STM14_5229.
- H2O + sn-glycero-3-phosphoethanolamine zwitterion <=> H(+) + fatty acid anion + 1-acyl-sn-glycero-3-phosphoethanolamine in the intracellular. Phosphatidylethanolamine 2-acylhydrolase (EC 3.1.1.4), encoded by STM14_4760 or MetaCyc_GH9O_4900_MONOMER.
- H(+) + 2-acylglycerophosphocholine + fatty acid anion <=> H(+) + a 1,2-diacyl-sn-glycero-3-phosphocholine + H2O in the intracellular. Phosphatidylcholine 1-acylhydrolase (EC 3.1.1.32), encoded by STM14_4760.
- H(+) + fatty acid anion + 1-acylglycerophosphocholine <=> H(+) + a 1,2-diacyl-sn-glycero-3-phosphocholine + H2O in the intracellular. Phosphatidylcholine 2-acylhydrolase (EC 3.1.1.4), encoded by STM14_4760 or MetaCyc_GH9O_4900_MONOMER.
- H2O + 3-sn-phosphatidyl-L-serine <=> 2-acyl-sn-glycero-3-phosphoserine + fatty acid anion in the intracellular. Phosphatidylserine 1-acylhydrolase (EC 3.1.1.32), encoded by STM14_4760.
- H2O + sn-glycero-3-phosphoethanolamine zwitterion <=> H(+) + fatty acid anion + 2-acyl-sn-glycero-3-phosphoethanolamine in the intracellular. Phosphatidylethanolamine 1-acylhydrolase (EC 3.1.1.32), encoded by STM14_4760.
- H2O + 1-acyl-sn-glycero-3-phosphoethanolamine <=> H(+) + sn-glycero-3-phosphoethanolamine zwitterion + fatty acid anion in the intracellular. 1-Acyl-sn-glycero-3-phosphoethanolamine aldehydohydrolase (EC 3.1.1.5), encoded by STM14_4764.
- H2O + 2-acyl-sn-glycero-3-phosphoethanolamine <=> sn-glycero-3-phosphoethanolamine zwitterion + fatty acid anion in the intracellular. L-2-Lysophosphatidylethanolamine aldehydohydrolase (EC 3.1.1.5), encoded by STM14_4764.
- H2O + 2-acylglycerophosphocholine <=> H(+) + L-alpha-glycerophosphocholine + fatty acid anion in the intracellular. R02744 (EC 3.1.1.5), encoded by STM14_4764 or MetaCyc_GH9O_4904_MONOMER.
- H2O + 1-acylglycerophosphocholine <=> L-alpha-glycerophosphocholine + fatty acid anion in the intracellular. 1-Acyl-sn-glycero-3-phosphocholine acylhydrolase (EC 3.1.1.4, 3.1.1.5), encoded by STM14_4764.
- H2O + L-alpha-glycerophosphocholine <=> H(+) + sn-glycerol 3-phosphate(2-) + choline in the intracellular. sn-Glycero-3-phosphocholine glycerophosphohydrolase (EC 3.1.4.2, 3.1.4.46), encoded by STM14_2817 or STM14_4279.
- H(+) + NADH(2-) + glycerone phosphate <=> sn-glycerol 3-phosphate(2-) + NAD(+) in the intracellular. sn-Glycerol-3-phosphate:NAD+ 2-oxidoreductase (EC 1.1.1.261, 1.1.1.8, 1.1.1.94), encoded by STM14_4460.
- H(+) + NADPH + glycerone phosphate <=> NADP(+) + sn-glycerol 3-phosphate(2-) in the intracellular. sn-Glycerol-3-phosphate:NADP+ 2-oxidoreductase (EC 1.1.1.261, 1.1.1.94), encoded by STM14_4460 or MetaCyc_GH9O_4370_MONOMER or MetaCyc_GH9O_4586_MONOMER.
- H(+) + sn-glycerol 3-phosphate(2-) + FAD <=> H(+) + FADH2 + glycerone phosphate in the intracellular. sn-Glycerol-3-phosphate:(acceptor) 2-oxidoreductase (EC 1.1.5.3, 1.1.99.5), encoded by STM14_2819 or STM14_2820 or STM14_2821 or STM14_4246.
- H2O + 3-(3-sn-phosphatidyl)-sn-glycerol 1-phosphate <=> sn-glycerol 3-phosphate(2-) + phosphate in the intracellular. Phosphatidylglycerophosphate phosphohydrolase (EC 3.1.3.27), encoded by STM14_0497 or STM14_2068 or MetaCyc_GH9O_1538_MONOMER or MetaCyc_GH9O_3156_MONOMER.
- H(+) + CMP + 3-(3-sn-phosphatidyl)-sn-glycerol 1-phosphate <=> a CDP-diacylglycerol + sn-glycerol 3-phosphate(2-) in the intracellular. CDP-diacylglycerol:sn-glycerol-3-phosphate 3-phosphatidyltransferase (EC 2.7.8.5), encoded by STM14_2363 or MetaCyc_GH9O_1209_MONOMER.
- H2O + a CDP-diacylglycerol <=> 2 H(+) + a 1,2-diacylglycerol-3-phosphate + CMP in the intracellular. CDP-diacylglycerol phosphatidylhydrolase (EC 3.6.1.26), encoded by STM14_4888 or MetaCyc_GH9O_5027_MONOMER.
- H(+) + a 1,2-diacylglycerol-3-phosphate + ADP <=> ATP + 1,2-diacyl-sn-glycerol in the intracellular. ATP:1,2-diacylglycerol 3-phosphotransferase (EC 2.7.1.107), encoded by STM14_5093 or MetaCyc_GH9O_5208_MONOMER.
- 1,2-diacyl-sn-glycerol + phosphate <=> a 1,2-diacylglycerol-3-phosphate + H2O in the intracellular. 1,2-diacyl-sn-glycerol 3-phosphate phosphohydrolase (EC 3.1.3.4, 3.1.3.81), encoded by STM14_5093.
- H(+) + a 1,2-diacylglycerol-3-phosphate + CDP <=> 1,2-diacyl-sn-glycerol + CTP(3-) in the intracellular. CTP:1,2-diacyl-sn-glycerol 3-phosphotransferase (EC 2.7.1.174), encoded by STM14_5093.
- H(+) + CMP + a cardiolipin <=> a CDP-diacylglycerol + sn-glycerol 3-phosphate(2-) in the intracellular. CDP-diacylglycerol:phosphatidylglycerol 3-phosphatidyltransferase (EC 2.7.8.-, 2.7.8.5), encoded by STM14_2103 or STM14_942 or MetaCyc_GH9O_1502_MONOMER.
- alditol + a cardiolipin <=> 2 sn-glycerol 3-phosphate(2-) in the intracellular. R07390 (EC 2.7.8.-), encoded by STM14_2103 or STM14_942 or MetaCyc_GH9O_1502_MONOMER or MetaCyc_GH9O_2701_MONOMER.
- H(+) + 3-sn-phosphatidyl-L-serine <=> CO(2) + sn-glycero-3-phosphoethanolamine zwitterion in the intracellular. Phsophatidyl-L-serine carboxy-lyase (EC 4.1.1.65), encoded by STM14_5229 or MetaCyc_GH9O_5470_MONOMER.
- 2-acyl-sn-glycero-3-phosphoethanolamine + acyl-[acyl-carrier protein] <=> sn-glycero-3-phosphoethanolamine zwitterion + holo-[acyl-carrier protein] in the intracellular. 2-Acyl-sn-glycero-3-phosphoethanolamine O-acyltransferase (EC 2.3.1.40), encoded by STM14_3634 or MetaCyc_GH9O_3736_MONOMER.